One subsystem of KBase model GCF_001182745.1, a genome-scale metabolic model of Nocardia farcinica: 54 reactions and 52 genes.
The model file names no subsystems; reactions are grouped by the subsystem or pathway that their identifiers have in BiGG, VMH, KEGG or MetaCyc, so a group may be only a fragment of its pathway.

1. ATP:AMP phosphotransferase, EC 2.7.4.3
   ATP + AMP + H+ <-> 2 ADP  (cytosol)
   Genes: AMO33_RS16275 and AMO33_RS24105
   KEGG R00127

2. 1-(5-Phospho-D-ribosyl)-5-amino-4-imidazolecarboxylate carboxy-lyase, EC 4.1.1.21
   H+ + 5'-Phosphoribosyl-4-carboxy-5-aminoimidazole -> CO2 + AIR  (cytosol)
   Genes: (AMO33_RS15265 and AMO33_RS15270) or AMO33_RS15270 or AMO33_RS15265
   KEGG R04209

3. 2-(Formamido)-N1-(5-phosphoribosyl)acetamidine cyclo-ligase (ADP-forming), EC 6.3.3.1
   ATP + 5'-Phosphoribosylformylglycinamidine <-> ADP + Phosphate + H+ + AIR  (cytosol)
   Genes: AMO33_RS17750
   KEGG R04208

4. Allantoate amidinohydrolase, EC 3.5.3.4
   H2O + Allantoate <-> Urea + Ureidoglycolate  (cytosol)
   Genes: AMO33_RS22560
   KEGG R02422

5. Urea amidohydrolase, EC 3.5.1.5
   H2O + 2 H+ + Urea -> CO2 + 2 NH3  (cytosol)
   Genes: (AMO33_RS07650 and AMO33_RS07660 and AMO33_RS07655) or (AMO33_RS07590 and AMO33_RS07595 and AMO33_RS07585)
   KEGG R00131

6. rxn04457
   5-Hydroxy-2-oxo-4-ureido-2,5-dihydro-1H-imidazole-5-carboxylate -> CO2 + (R)-Allantoin  (cytosol)
   KEGG R06605

7. Adenosine ribohydrolase, EC 3.2.2.1, 3.2.2.7, 3.2.2.8
   H2O + Adenosine <-> D-Ribose + Adenine  (cytosol)
   Genes: AMO33_RS29670 and AMO33_RS07545
   KEGG R01245

8. Xanthosine ribohydrolase, EC 3.2.2.1, 3.2.2.8
   H2O + Xanthosine <-> D-Ribose + XAN  (cytosol)
   Genes: AMO33_RS29670 and AMO33_RS07545
   KEGG R02143

9. Inosine ribohydrolase, EC 3.2.2.1, 3.2.2.2, 3.2.2.8
   H2O + Inosine <-> D-Ribose + HYXN  (cytosol)
   Genes: AMO33_RS29670 and AMO33_RS07545
   KEGG R01770

10. Guanosine ribohydrolase, EC 3.2.2.1, 3.2.2.8
   H2O + Guanosine <-> D-Ribose + Guanine  (cytosol)
   Genes: AMO33_RS29670 and AMO33_RS07545
   KEGG R01677

11. guanosine:phosphate alpha-D-ribosyltransferase, EC 2.4.2.1, 2.4.2.15
   Phosphate + Guanosine <-> Guanine + Ribose 1-phosphate  (cytosol)
   Genes: AMO33_RS15455
   KEGG R02147

12. GMP:diphosphate 5-phospho-alpha-D-ribosyltransferase, EC 2.4.2.22, 2.4.2.7, 2.4.2.8
   PRPP + Guanine -> PPi + H+ + GMP  (cytosol)
   Genes: AMO33_RS18750
   KEGG R01229

13. ATP:GMP phosphotransferase, EC 2.7.4.8
   ATP + H+ + GMP <-> ADP + GDP  (cytosol)
   Genes: AMO33_RS02090
   KEGG R00332

14. Deoxyguanosine:orthophosphate ribosyltransferase, EC 2.4.2.1, 2.4.2.4
   Phosphate + Deoxyguanosine <-> Guanine + deoxyribose-1-phosphate  (cytosol)
   Genes: AMO33_RS15455
   KEGG R01969

15. Guanine aminohydrolase, EC 3.5.4.3
   H2O + H+ + Guanine -> NH3 + XAN  (cytosol)
   Genes: AMO33_RS22540
   KEGG R01676

16. hypoxanthine:NAD+ oxidoreductase, EC 1.17.1.4
   H2O + NAD + HYXN <-> NADH + H+ + XAN  (cytosol)
   Genes: AMO33_RS22550 or AMO33_RS22545 or AMO33_RS22550
   KEGG R01768

17. xanthine:NAD+ oxidoreductase, EC 1.1.1.204, 1.17.1.4
   H2O + NAD + XAN -> NADH + H+ + Urate  (cytosol)
   Genes: AMO33_RS22550 and AMO33_RS22545
   KEGG R02103

18. XMP:pyrophosphate phosphoribosyltransferase, EC 2.4.2.22, 2.4.2.8
   PRPP + XAN -> PPi + H+ + XMP  (cytosol)
   Genes: AMO33_RS18750
   KEGG R02142

19. IMP:NAD+ oxidoreductase, EC 1.1.1.205
   H2O + NAD + IMP <-> NADH + H+ + XMP  (cytosol)
   Genes: AMO33_RS15765 and AMO33_RS07710
   KEGG R01130

20. Xanthosine-5'-phosphate:ammonia ligase (AMP-forming), EC 6.3.4.1, 6.3.5.2
   ATP + NH3 + XMP -> PPi + AMP + 3 H+ + GMP  (cytosol)
   KEGG R01230

21. Xanthosine:orthophosphate ribosyltransferase, EC 2.4.2.-, 2.4.2.1
   Phosphate + Xanthosine <-> XAN + Ribose 1-phosphate  (cytosol)
   Genes: AMO33_RS15455
   KEGG R02297

22. inosine:phosphate alpha-D-ribosyltransferase, EC 2.4.2.1, 2.4.2.15
   Phosphate + Inosine <-> HYXN + Ribose 1-phosphate  (cytosol)
   Genes: AMO33_RS15455
   KEGG R01863

23. IMP:diphosphate phospho-D-ribosyltransferase, EC 2.4.2.8
   PRPP + HYXN -> PPi + H+ + IMP  (cytosol)
   Genes: AMO33_RS18750
   KEGG R01132

24. IMP:L-aspartate ligase (GDP-forming), EC 6.3.4.4
   GTP + L-Aspartate + IMP -> Phosphate + GDP + 2 H+ + Adenylosuccinate  (cytosol)
   Genes: AMO33_RS21845
   KEGG R01135

25. N6-(1,2-dicarboxyethyl)AMP AMP-lyase (fumarate-forming), EC 4.3.2.2
   Adenylosuccinate <-> AMP + Fumarate  (cytosol)
   Genes: AMO33_RS17870
   KEGG R01083

26. 1-(5'-Phosphoribosyl)-5-amino-4-(N-succinocarboxamide)-imidazole AMP-lyase, EC 4.3.2.2
   SAICAR <-> H+ + Fumarate + AICAR  (cytosol)
   Genes: AMO33_RS17870
   KEGG R04559

27. 10-Formyltetrahydrofolate:5'-phosphoribosyl-5-amino-4-imidazolecarboxamide formyltransferase, EC 2.1.2.3
   10-Formyltetrahydrofolate + AICAR <-> Tetrahydrofolate + FAICAR  (cytosol)
   Genes: AMO33_RS23885
   KEGG R04560

28. 10-Formyltetrahydrofolate:5'-phosphoribosylglycinamide formyltransferase, EC 2.1.2.2
   10-Formyltetrahydrofolate + GAR <-> H+ + Tetrahydrofolate + N-Formyl-GAR  (cytosol)
   Genes: AMO33_RS23880
   KEGG R04325

29. 5'-Phosphoribosylformylglycinamide:L-glutamine amido-ligase (ADP-forming), EC 6.3.5.3
   H2O + ATP + L-Glutamine + N-Formyl-GAR -> ADP + Phosphate + L-Glutamate + H+ + 5'-Phosphoribosylformylglycinamidine  (cytosol)
   Genes: AMO33_RS17800 and AMO33_RS17830 and AMO33_RS17825
   KEGG R04463

30. IMP 1,2-hydrolase (decyclizing), EC 2.1.2.3, 3.5.4.10
   H2O + IMP <-> FAICAR  (cytosol)
   Genes: AMO33_RS23885
   KEGG R01127

31. Deoxyinosine:orthophosphate ribosyltransferase, EC 2.4.2.1, 2.4.2.4
   Phosphate + Deoxyinosine <-> HYXN + deoxyribose-1-phosphate  (cytosol)
   Genes: AMO33_RS15455
   KEGG R02748

32. Deoxyadenosine:orthophosphate ribosyltransferase, EC 2.4.2.1
   Phosphate + Deoxyadenosine <-> Adenine + deoxyribose-1-phosphate  (cytosol)
   Genes: AMO33_RS15455
   KEGG R02557

33. AMP:diphosphate phospho-D-ribosyltransferase, EC 2.4.2.7, 2.4.2.8
   PRPP + Adenine -> PPi + AMP + H+  (cytosol)
   Genes: AMO33_RS01740
   KEGG R00190

34. Adenosine:phosphate alpha-D-ribosyltransferase, EC 2.4.2.1
   Phosphate + Adenosine <-> Adenine + Ribose 1-phosphate  (cytosol)
   Genes: AMO33_RS15455
   KEGG R01561

35. 5-phosphoribosylamine:diphosphate phospho-alpha-D-ribosyltransferase (glutamate-amidating), EC 2.4.2.14
   H2O + L-Glutamine + PRPP -> PPi + L-Glutamate + H+ + 5-Phosphoribosylamine  (cytosol)
   Genes: AMO33_RS17755
   KEGG R01072

36. 5-Phospho-D-ribosylamine:glycine ligase (ADP-forming), EC 6.3.4.13
   ATP + Glycine + 5-Phosphoribosylamine -> ADP + Phosphate + H+ + GAR  (cytosol)
   Genes: AMO33_RS17890
   KEGG R04144

37. ATP:GDP phosphotransferase, EC 2.7.4.6
   ATP + GDP <-> ADP + GTP  (cytosol)
   Genes: AMO33_RS13480
   KEGG R00330

38. ATP:(d)GMP phosphotransferase, EC 2.7.4.12, 2.7.4.8
   ATP + H+ + dGMP <-> ADP + dGDP  (cytosol)
   Genes: AMO33_RS02090
   KEGG R02090

39. ATP:dGDP phosphotransferase, EC 2.7.4.6
   ATP + dGDP <-> ADP + dGTP  (cytosol)
   Genes: AMO33_RS13480
   KEGG R01857

40. dGTP triphosphohydrolase, EC 3.1.5.1
   H2O + dGTP <-> Deoxyguanosine + Triphosphate  (cytosol)
   Genes: AMO33_RS29580
   KEGG R01856

41. 1-(5-Phosphoribosyl)-5-amino-4-carboxyimidazole:L-aspartate ligase (ADP-forming), EC 6.3.2.6
   ATP + L-Aspartate + 5'-Phosphoribosyl-4-carboxy-5-aminoimidazole -> ADP + Phosphate + H+ + SAICAR  (cytosol)
   Genes: AMO33_RS13710
   KEGG R04591

42. ATP:IDP phosphotransferase, EC 2.7.4.6
   ATP + IDP <-> ADP + ITP  (cytosol)
   Genes: AMO33_RS13480
   KEGG R00722

43. ADPribose ribophosphohydrolase, EC 3.6.1.-, 3.6.1.13, 3.6.1.21
   H2O + ADPribose -> AMP + 2 H+ + ribose-5-phosphate  (cytosol)
   Genes: AMO33_RS10265
   KEGG R01054_C00117xC03736

44. 2'-Deoxyadenosine 5'-diphosphate:oxidized-thioredoxin 2'-oxidoreductase, EC 1.17.4.1
   ADP + trdrd -> H2O + dADP + trdox  (cytosol)
   Genes: AMO33_RS27230 and AMO33_RS27235 and AMO33_RS27275
   KEGG R02017

45. ATP:dAMP phosphotransferase, EC 2.7.4.11, 2.7.4.3
   ATP + H+ + dAMP <-> ADP + dADP  (cytosol)
   Genes: AMO33_RS16275 and AMO33_RS24105
   KEGG R01547

46. ATP:dADP phosphotransferase, EC 2.7.4.6
   ATP + dADP <-> ADP + dATP  (cytosol)
   Genes: AMO33_RS13480
   KEGG R01137

47. ATP:sulfate adenylyltransferase, EC 2.7.7.4
   ATP + Sulfate <-> PPi + APS  (cytosol)
   Genes: (AMO33_RS08000 and AMO33_RS13185) or (AMO33_RS13190 and AMO33_RS08005)
   KEGG R00529

48. ATP:adenylylsulfate 3'-phosphotransferase, EC 2.7.1.25
   ATP + APS <-> ADP + 3-phosphoadenylylsulfate + H+  (cytosol)
   Genes: AMO33_RS08005
   KEGG R00509

49. ATP:GTP 3'-diphosphotransferase, EC 2.7.6.5
   ATP + GTP <-> AMP + 2 H+ + Guanosine 5'-triphosphate,3'-diphosphate  (cytosol)
   Genes: AMO33_RS01760 or AMO33_RS13980
   KEGG R00429

50. ATP diphosphate-lyase (cyclizing; 3',5'-cyclic-AMP-forming), EC 4.6.1.1
   ATP -> PPi + H+ + cAMP  (cytosol)
   Genes: (AMO33_RS12260 and AMO33_RS23625 and AMO33_RS21215 and AMO33_RS24735 and AMO33_RS16785) or (AMO33_RS12260 and AMO33_RS23625 and AMO33_RS21215 and AMO33_RS24735 and AMO33_RS16785)
   KEGG R00089

51. ATP:adenosine 5'-phosphotransferase, EC 2.7.1.20, 2.7.1.74
   ATP + Adenosine <-> ADP + AMP + H+  (cytosol)
   Genes: AMO33_RS11785
   KEGG R00185

52. 2'-Deoxyguanosine 5'-diphosphate:oxidized-thioredoxin 2'-oxidoreductase, EC 1.17.4.1
   GDP + trdrd -> H2O + dGDP + trdox  (cytosol)
   Genes: AMO33_RS27235 and AMO33_RS27230 and AMO33_RS27275
   KEGG R02019

53. Deoxyadenosine aminohydrolase, EC 3.5.4.4
   H2O + H+ + Deoxyadenosine -> NH3 + Deoxyinosine  (cytosol)
   Genes: AMO33_RS15495
   KEGG R02556

54. Adenosine aminohydrolase, EC 3.5.4.4
   H2O + H+ + Adenosine -> NH3 + Inosine  (cytosol)
   Genes: AMO33_RS15495
   KEGG R01560

Subsystem: Purine metabolism